Path2Models BMID000000140920: Alanine, aspartate and glutamate metabolism
Organism: Rahnella aquatilis (strain ATCC 33071 / DSM 4594 / JCM 1683 / NBRC 105701 / NCIMB 13365 / CIP 78.65)
32 reactions and 32 genes.
The model assigns no subsystems; reactions are grouped by the KEGG pathway of their KEGG reaction, so a group may be only a fragment of its pathway. Arrows are two-way because the pipeline did not curate directions.

- H2O + L-glutamine zwitterion + 5-phosphoribosyl diphosphate <-> diphosphate(3-) + 5-phosphonato-D-ribosylaminium(1-) + L-glutamate in the intracellular. 5-phosphoribosylamine:diphosphate phospho-alpha-D-ribosyltransferase (glutamate-amidating) (EC 2.4.2.14), encoded by Rahaq2_1308. KEGG R01072.
- H2O + 2 ATP + L-glutamine zwitterion + bicarbonate <-> 2 H(+) + carbamoyl phosphate(2-) + 2 ADP + L-glutamate + phosphate in the intracellular. hydrogen-carbonate:L-glutamine amido-ligase (ADP-forming, carbamate-phosphorylating) (EC 6.3.5.5), encoded by Rahaq2_3872 or Rahaq2_3873. KEGG R00575.
- H(+) + N-carbamoyl-L-aspartate(2-) + phosphate <-> carbamoyl phosphate(2-) + L-aspartate(1-) in the intracellular. carbamoyl-phosphate:L-aspartate carbamoyltransferase (EC 2.1.3.2), encoded by Rahaq2_4007 or Rahaq2_4008. KEGG R01397.
- H(+) + IMP(2-) + L-aspartate(1-) + GTP <-> 2 H(+) + GDP(2-) + N(6)-(1,2-dicarboxylatoethyl)-AMP(4-) + phosphate in the intracellular. IMP:L-aspartate ligase (GDP-forming) (EC 6.3.4.4), encoded by Rahaq2_0460. KEGG R01135.
- AMP + fumarate(2-) <-> N(6)-(1,2-dicarboxylatoethyl)-AMP(4-) in the intracellular. N6-(1,2-dicarboxyethyl)AMP AMP-lyase (fumarate-forming) (EC 4.3.2.2), encoded by Rahaq2_2949. KEGG R01083.
- H2O + ATP + L-glutamine zwitterion + L-aspartate(1-) <-> H(+) + diphosphate(3-) + AMP + L-asparagine zwitterion + L-glutamate in the intracellular. L-aspartate:L-glutamine amido-ligase (AMP-forming) (EC 6.3.5.4), encoded by Rahaq2_3219 or Rahaq2_2186 or Rahaq2_4058 or Rahaq2_4059. KEGG R00578.
- NH4(+) + L-aspartate(1-) <-> L-asparagine zwitterion + H2O in the intracellular. L-Asparagine amidohydrolase (EC 3.5.1.1, 3.5.1.38, 3.5.5.4), encoded by Rahaq2_2186 or Rahaq2_3219. KEGG R00485.
- H(+) + diphosphate(3-) + AMP + L-asparagine zwitterion <-> NH4(+) + ATP + L-aspartate(1-) in the intracellular. L-aspartate:ammonia ligase (AMP-forming) (EC 6.3.1.1, 6.3.5.4), encoded by Rahaq2_2186 or Rahaq2_3219. KEGG R00483.
- D-aspartate(1-) <-> L-aspartate(1-) in the intracellular. aspartate racemase (EC 5.1.1.13), encoded by Rahaq2_1206. KEGG R00491.
- H2O + dioxygen + L-aspartate(1-) <-> NH4(+) + hydrogen peroxide + oxaloacetate in the intracellular. L-Aspartic acid:oxygen oxidoreductase (deaminating) (EC 1.4.3.15, 1.4.3.16, 1.4.3.2), encoded by Rahaq2_3520. KEGG R00357.
- NH4(+) + fumarate(2-) <-> L-aspartate(1-) in the intracellular. L-Aspartate ammonia-lyase (EC 3.5.1.38, 4.3.1.1), encoded by Rahaq2_0426. KEGG R00490.
- H(+) + diphosphate(3-) + AMP + (N(omega)-L-arginino)succinate(1-) <-> L-citrulline zwitterion + ATP + L-aspartate(1-) in the intracellular. L-Citrulline:L-aspartate ligase (AMP-forming) (EC 6.3.4.5), encoded by Rahaq2_0838. KEGG R01954.
- pyruvate + L-aspartate(1-) <-> L-alanine zwitterion + oxaloacetate in the intracellular. L-alanine:oxaloacetate aminotransferase (EC 2.6.1.12), encoded by Rahaq2_1332. KEGG R00400.
- pyruvate + L-glutamate <-> 2-oxoglutarate + L-alanine zwitterion in the intracellular. L-Alanine:2-oxoglutarate aminotransferase (EC 2.6.1.2), encoded by Rahaq2_1332. KEGG R00258.
- H(+) + 2-oxoglutarate + L-glutamine zwitterion + NADPH <-> NADP(+) + 2 L-glutamate in the intracellular. L-Glutamate:NADP+ oxidoreductase (transaminating) (EC 1.4.1.13), encoded by Rahaq2_4058 or Rahaq2_4059 or Rahaq2_0603 or Rahaq2_3219. KEGG R00114.
- H(+) + NADH(2-) + 2-oxoglutarate + L-glutamine zwitterion <-> NAD(+) + 2 L-glutamate in the intracellular. L-glutamate:NAD+ oxidoreductase (transaminating) (EC 1.4.1.14), encoded by Rahaq2_4058 or Rahaq2_4059 or Rahaq2_0603 or Rahaq2_3219. KEGG R00093.
- H2O + NADP(+) + L-glutamate <-> H(+) + NH4(+) + 2-oxoglutarate + NADPH in the intracellular. L-Glutamate:NADP+ oxidoreductase (deaminating) (EC 1.4.1.13, 1.4.1.2, 1.4.1.3, 1.4.1.4), encoded by Rahaq2_0603 or Rahaq2_4058 or Rahaq2_4059. KEGG R00248.
- 4-oxobutanoate + L-glutamate <-> 4-aminobutanoate + 2-oxoglutarate in the intracellular. 4-aminobutanoate:2-oxoglutarate aminotransferase (EC 2.6.1.19), encoded by Rahaq2_4710. KEGG R01648.
- 4-oxobutanoate + L-alanine zwitterion <-> 4-aminobutanoate + pyruvate in the intracellular. 4-aminobutyrate transaminase (pyruvate dependent) (EC 2.6.1.-, 2.6.1.96), encoded by Rahaq2_4710. KEGG R10178.
- pyruvate + glycine <-> L-alanine zwitterion + glyoxylate in the intracellular. L-Alanine:glyoxylate aminotransferase (EC 2.6.1.44), encoded by Rahaq2_1332. KEGG R00369.
- H2O + L-alanine zwitterion + NAD(+) <-> H(+) + NADH(2-) + NH4(+) + pyruvate in the intracellular. L-Alanine:NAD+ oxidoreductase (deaminating) (EC 1.4.1.1), encoded by Rahaq2_1332. KEGG R00396.
- 2 H(+) + NADH(2-) + succinate(2-) <-> 4-oxobutanoate + H2O + NAD(+) in the intracellular. Succinate-semialdehyde:NAD+ oxidoreductase (EC 1.2.1.16, 1.2.1.24), encoded by Rahaq2_2732 or Rahaq2_3091 or Rahaq2_4104. KEGG R00713.
- 2 H2O + (S)-1-pyrroline-5-carboxylate + NAD(+) <-> H(+) + NADH(2-) + L-glutamate in the intracellular. (S)-1-pyrroline-5-carboxylate:NAD+ oxidoreductase (EC 1.5.1.-, 1.5.1.12), encoded by Rahaq2_2524. KEGG R00707.
- H(+) + L-glutamine zwitterion + ADP + phosphate <-> NH4(+) + ATP + L-glutamate in the intracellular. L-Glutamate:ammonia ligase (ADP-forming) (EC 6.3.1.2), encoded by Rahaq2_4503 or Rahaq2_3634. KEGG R00253.
- H2O + L-glutamine zwitterion <-> NH4(+) + L-glutamate in the intracellular. L-Glutamine amidohydrolase (EC 1.4.1.13, 1.4.7.1, 3.5.1.2, 3.5.1.38, 4.3.3.6, 6.3.5.4, 6.3.5.5), encoded by Rahaq2_3634 or Rahaq2_4503. KEGG R00256.
- 2 H2O + (S)-1-pyrroline-5-carboxylate + NADP(+) <-> H(+) + NADPH + L-glutamate in the intracellular. (S)-1-pyrroline-5-carboxylate:NADP+ oxidoreductase (EC 1.5.1.12), encoded by Rahaq2_2524. KEGG R00708.
- L-glutamine zwitterion + beta-D-fructofuranose 6-phosphate(2-) <-> 2-ammonio-2-deoxy-D-glucopyranose 6-phosphate(1-) + L-glutamate in the intracellular. L-glutamine:D-fructose-6-phosphate isomerase (deaminating) (EC 2.6.1.16), encoded by Rahaq2_1677 or Rahaq2_4545 or Rahaq2_2954 or Rahaq2_3214. KEGG R00768.
- H2O + NAD(+) + L-glutamate <-> H(+) + NADH(2-) + NH4(+) + 2-oxoglutarate in the intracellular. L-glutamate:NAD+ oxidoreductase (deaminating) (EC 1.4.1.2, 1.4.1.3, 1.4.1.4), encoded by Rahaq2_0603 or Rahaq2_4058 or Rahaq2_4059. KEGG R00243.
- oxaloacetate + L-glutamate <-> 2-oxoglutarate + L-aspartate(1-) in the intracellular. L-Aspartate:2-oxoglutarate aminotransferase (EC 2.6.1.1), encoded by Rahaq2_1332. KEGG R00355.
- 3 H(+) + carbamoyl phosphate(2-) + 2 ADP + phosphate <-> CO(2) + NH4(+) + H2O + 2 ATP in the intracellular. Carbon-dioxide:ammonia ligase (ADP-forming,carbamate-phosphorylating) (EC 6.3.4.16), encoded by Rahaq2_0323 or Rahaq2_4002. KEGG R00149.
- 2 H(+) + succinate(2-) + NADPH <-> 4-oxobutanoate + H2O + NADP(+) in the intracellular. Succinate-semialdehyde:NADP+ oxidoreductase (EC 1.2.1.16, 1.2.1.79), encoded by Rahaq2_2732 or Rahaq2_3091 or Rahaq2_4104. KEGG R00714.
- L-argininium(1+) + fumarate(2-) <-> (N(omega)-L-arginino)succinate(1-) in the intracellular. 2-(Nomega-L-arginino)succinate arginine-lyase (fumarate-forming) (EC 4.3.2.1), encoded by Rahaq2_2281 or Rahaq2_4416. KEGG R01086.